. (ModelSEED/MicrobiomeNotebooks): Lysine degradation
Organism: Eshraghiella crossota DSM 2876
3 reactions and 2 genes.
The model file names no subsystems; reactions are grouped by the subsystem or pathway that their identifiers have in BiGG, VMH, KEGG or MetaCyc, so a group may be only a fragment of its pathway.

reaction | equation | compartment | EC | gene rule | PMID
L-lysine carboxy-lyase (cadaverine-forming) | L-Lysine + H+ -> CO2 + Cadaverine | cytosol | 4.1.1.18 | HIHCLH_00105 | -
N6-(L-1,3-Dicarboxypropyl)-L-lysine:NAD+ oxidoreductase | H2O + NAD + Saccharopine <-> NADH + L-Glutamate + H+ + 2-Aminoadipate 6-semialdehyde | cytosol | 1.5.1.9 | HIHCLH_01335 | -
6-Amino-2-oxohexanoate cyclation | 2-Oxo-6-aminocaproate -> H2O + H+ + delta1-Piperideine-2-carboxylate | cytosol | - | - | -

Genes: HIHCLH_00105, HIHCLH_01335